# Metabolic pathways - Brevundimonas intermedia (part 3 of 5)
KEGG pathway bir01100
Organism: Brevundimonas intermedia (Prokaryotes > Bacteria > Alphaproteobacteria > Brevundimonas)
Genes are placed on KEGG's reference pathway by orthology. The organism may not use every step.
Only part of this genome's gene assignments is listed here.

[Pentose phosphate pathway (Pentose phosphate cycle) (module M00004, partly present)]
Step 7: Sedoheptulose 7-phosphate + D-Glyceraldehyde 3-phosphate <=> D-Erythrose 4-phosphate + D-Fructose 6-phosphate. Reaction R08575 (fsa), as in step 2 of module M00007.
Step 8: D-Erythrose 4-phosphate + D-Xylulose 5-phosphate <=> D-Fructose 6-phosphate + D-Glyceraldehyde 3-phosphate. Reaction R01067 (tkt), as in step 1 of module M00007.
Step 9: D-Fructose 6-phosphate <=> alpha-D-Glucose 6-phosphate. alpha-D-Glucose 6-phosphate <=> D-Fructose 6-phosphate (R13199, EC 5.3.1.9). Catalysed by glucose-6-phosphate isomerase: pgi (ACETKC_17345).
Step 10: alpha-D-Glucose 6-phosphate <=> beta-D-Glucose 6-phosphate (R02739, EC 5.3.1.9). Catalysed by glucose-6-phosphate isomerase: pgi.

[Reductive pentose phosphate cycle (Calvin cycle) (module M00165, partly present)]
Step 1: CO2 + D-Ribulose 1,5-bisphosphate <=> 3-Phospho-D-glycerate. Reaction R00024.
Step 2: 3-Phospho-D-glycerate <=> 3-Phospho-D-glyceroyl phosphate. Reaction R01512 (pgk), as in step 3 of module M00002.
Step 3: 3-Phospho-D-glyceroyl phosphate <=> D-Glyceraldehyde 3-phosphate. Reaction R01061 (gap), as in step 2 of module M00002.
Step 4: D-Glyceraldehyde 3-phosphate <=> Glycerone phosphate. Reaction R01015 (tpiA), as in step 1 of module M00002.
Step 5: D-Glyceraldehyde 3-phosphate + Glycerone phosphate <=> D-Fructose 1,6-bisphosphate. D-Fructose 1,6-bisphosphate <=> Glycerone phosphate + D-Glyceraldehyde 3-phosphate (R01068, EC 4.1.2.13). Catalysed by fructose-bisphosphate aldolase, class II: fba (ACETKC_03335).
Step 6: D-Fructose 1,6-bisphosphate <=> D-Fructose 6-phosphate. Reaction R00762.
Step 7: D-Fructose 6-phosphate + D-Glyceraldehyde 3-phosphate <=> D-Erythrose 4-phosphate + D-Xylulose 5-phosphate. Reaction R01067 (tkt), as in step 1 of module M00007.
Step 8: D-Erythrose 4-phosphate + Glycerone phosphate <=> Sedoheptulose 1,7-bisphosphate. Sedoheptulose 1,7-bisphosphate <=> Glycerone phosphate + D-Erythrose 4-phosphate (R01829, EC 4.1.2.13). Catalysed by fructose-bisphosphate aldolase, class II: fba.
Step 9: From the product of step 7: D-Erythrose 4-phosphate + D-Fructose 6-phosphate <=> Sedoheptulose 7-phosphate + D-Glyceraldehyde 3-phosphate. Reaction R08575 (fsa), as in step 2 of module M00007.
Step 10: From the product of step 8: Sedoheptulose 1,7-bisphosphate <=> Sedoheptulose 7-phosphate. Reaction R01845.
Step 11: Sedoheptulose 7-phosphate + D-Glyceraldehyde 3-phosphate <=> D-Ribose 5-phosphate + D-Xylulose 5-phosphate. Reaction R01641 (tkt), as in step 3 of module M00007.
Step 12: D-Ribose 5-phosphate <=> D-Ribulose 5-phosphate. Reaction R01056 (rpiA), as in step 5 of module M00007.
Step 13: From the product of step 11: D-Xylulose 5-phosphate <=> D-Ribulose 5-phosphate. Reaction R01529 (rpe), as in step 4 of module M00007.
Step 14: D-Ribulose 5-phosphate <=> D-Ribulose 1,5-bisphosphate. Reaction R01523.

[Tetrahydrofolate biosynthesis, GTP => THF (module M00126, partly present)]
Step 1: GTP <=> Formamidopyrimidine nucleoside triphosphate. Reaction R00428 (folE), as in step 1 of module M00988.
Step 2: Formamidopyrimidine nucleoside triphosphate <=> 2,5-Diaminopyrimidine nucleoside triphosphate. Reaction R05046 (folE), as in step 2 of module M00988.
Step 3: 2,5-Diaminopyrimidine nucleoside triphosphate <=> 2,5-Diamino-6-(5'-triphosphoryl-3',4'-trihydroxy-2'-oxopentyl)-amino-4-oxopyrimidine. Reaction R05048 (folE), as in step 3 of module M00988.
Step 4: 2,5-Diamino-6-(5'-triphosphoryl-3',4'-trihydroxy-2'-oxopentyl)-amino-4-oxopyrimidine <=> 7,8-Dihydroneopterin 3'-triphosphate. Reaction R04639 (folE), as in step 4 of module M00988.
Step 5: 7,8-Dihydroneopterin 3'-triphosphate <=> Dihydroneopterin phosphate. Reaction R04638.
Step 6: Dihydroneopterin phosphate <=> 7,8-Dihydroneopterin. Reaction R04621.
Step 7: 7,8-Dihydroneopterin <=> 6-(Hydroxymethyl)-7,8-dihydropterin. 7,8-Dihydroneopterin <=> Glycolaldehyde + 6-(Hydroxymethyl)-7,8-dihydropterin (R03504, EC 4.1.2.25). Catalysed by 7,8-dihydroneopterin aldolase/epimerase/oxygenase: folB (ACETKC_03690).
Step 8: 6-(Hydroxymethyl)-7,8-dihydropterin <=> 6-Hydroxymethyl-7,8-dihydropterin diphosphate. ATP + 6-(Hydroxymethyl)-7,8-dihydropterin <=> AMP + 6-Hydroxymethyl-7,8-dihydropterin diphosphate (R03503, EC 2.7.6.3). Catalysed by 2-amino-4-hydroxy-6-hydroxymethyldihydropteridine diphosphokinase: folK (ACETKC_09020).
Step 9: From the product of step 7: 6-(Hydroxymethyl)-7,8-dihydropterin <=> Dihydropteroate. 6-(Hydroxymethyl)-7,8-dihydropterin + 4-Aminobenzoate <=> Dihydropteroate + H2O (R03066, EC 2.5.1.15). Catalysed by dihydropteroate synthase: folP (ACETKC_14945).
Step 10: From the product of step 8: 6-Hydroxymethyl-7,8-dihydropterin diphosphate <=> Dihydropteroate. 6-Hydroxymethyl-7,8-dihydropterin diphosphate + 4-Aminobenzoate <=> Diphosphate + Dihydropteroate (R03067, EC 2.5.1.15). Catalysed by dihydropteroate synthase: folP.
Step 11: Dihydropteroate <=> Dihydrofolate. ATP + Dihydropteroate + L-Glutamate <=> ADP + Orthophosphate + Dihydrofolate (R02237, EC 6.3.2.12, 6.3.2.17). Catalysed by dihydrofolate synthase / folylpolyglutamate synthase: ACETKC_02340.
Step 12: Dihydrofolate <=> Tetrahydrofolate. Reaction R00936 or R00939.

[KDO2-lipid A biosynthesis, Raetz pathway, LpxL-LpxM type (module M00060, partly present)]
Step 1: UDP-N-acetyl-alpha-D-glucosamine <=> UDP-3-O-(3-hydroxytetradecanoyl)-N-acetylglucosamine. (3R)-3-Hydroxytetradecanoyl-[acyl-carrier protein] + UDP-N-acetyl-alpha-D-glucosamine <=> Acyl-carrier protein + UDP-3-O-(3-hydroxytetradecanoyl)-N-acetylglucosamine (R04567, EC 2.3.1.129). Catalysed by UDP-N-acetylglucosamine acyltransferase: lpxA (ACETKC_09730).
Step 2: UDP-3-O-(3-hydroxytetradecanoyl)-N-acetylglucosamine <=> UDP-3-O-(3-hydroxytetradecanoyl)-D-glucosamine. UDP-3-O-(3-hydroxytetradecanoyl)-N-acetylglucosamine + H2O <=> UDP-3-O-(3-hydroxytetradecanoyl)-D-glucosamine + Acetate (R04587, EC 3.5.1.108). Catalysed by UDP-3-O-[3-hydroxymyristoyl] N-acetylglucosamine deacetylase: lpxC (ACETKC_13375).
Step 3: UDP-3-O-(3-hydroxytetradecanoyl)-D-glucosamine <=> UDP-2,3-bis(3-hydroxytetradecanoyl)glucosamine. UDP-3-O-(3-hydroxytetradecanoyl)-D-glucosamine + (3R)-3-Hydroxytetradecanoyl-[acyl-carrier protein] <=> UDP-2,3-bis(3-hydroxytetradecanoyl)glucosamine + Acyl-carrier protein (R04550, EC 2.3.1.191). Catalysed by UDP-3-O-[3-hydroxymyristoyl] glucosamine N-acyltransferase: lpxD (ACETKC_09740).
Step 4: UDP-2,3-bis(3-hydroxytetradecanoyl)glucosamine <=> Lipid X. Reaction R04549.
Step 5: UDP-2,3-bis(3-hydroxytetradecanoyl)glucosamine + Lipid X <=> Lipid A disaccharide. UDP-2,3-bis(3-hydroxytetradecanoyl)glucosamine + Lipid X <=> UDP + Lipid A disaccharide (R04606, EC 2.4.1.182). Catalysed by lipid-A-disaccharide synthase: lpxB (ACETKC_09720).
Step 6: Lipid A disaccharide <=> 2,3,2'3'-Tetrakis(3-hydroxytetradecanoyl)-D-glucosaminyl-1,6-beta-D-glucosamine 1,4'-bisphosphate. ATP + Lipid A disaccharide <=> ADP + 2,3,2'3'-Tetrakis(3-hydroxytetradecanoyl)-D-glucosaminyl-1,6-beta-D-glucosamine 1,4'-bisphosphate (R04657, EC 2.7.1.130). Catalysed by tetraacyldisaccharide 4'-kinase: lpxK (ACETKC_05100).
Step 7: 2,3,2'3'-Tetrakis(3-hydroxytetradecanoyl)-D-glucosaminyl-1,6-beta-D-glucosamine 1,4'-bisphosphate <=> 3-Deoxy-D-manno-octulosonyl-lipid IV(A). 2,3,2'3'-Tetrakis(3-hydroxytetradecanoyl)-D-glucosaminyl-1,6-beta-D-glucosamine 1,4'-bisphosphate + CMP-3-deoxy-D-manno-octulosonate <=> 3-Deoxy-D-manno-octulosonyl-lipid IV(A) + CMP (R04658, EC 2.4.99.12). Catalysed by 3-deoxy-D-manno-octulosonic-acid transferase: ACETKC_05105.
Step 8: 3-Deoxy-D-manno-octulosonyl-lipid IV(A) <=> KDO2-lipid IVA. 3-Deoxy-D-manno-octulosonyl-lipid IV(A) + CMP-3-deoxy-D-manno-octulosonate <=> KDO2-lipid IVA + CMP (R05074, EC 2.4.99.13). Catalysed by 3-deoxy-D-manno-octulosonic-acid transferase: ACETKC_05105.
Step 9: KDO2-lipid IVA <=> Lauroyl-KDO2-lipid IV(A). Reaction R05146.
Step 10: Lauroyl-KDO2-lipid IV(A) <=> KDO2-lipid A. Reaction R05075.

[Heme biosynthesis, plants and bacteria, glutamate => heme (module M00121, partly present)]
Step 1: L-Glutamate <=> L-Glutamyl-tRNA(Glu). tRNA(Glu) + L-Glutamate + ATP <=> L-Glutamyl-tRNA(Glu) + Diphosphate + AMP (R05578, EC 6.1.1.17). Catalysed by glutamyl-tRNA synthetase: gltX (ACETKC_05295), gltX (ACETKC_09710).
Step 2: L-Glutamyl-tRNA(Glu) <=> (S)-4-Amino-5-oxopentanoate. Reaction R04109.
Step 3: (S)-4-Amino-5-oxopentanoate <=> 5-Aminolevulinate. Reaction R02272.
Step 4: 5-Aminolevulinate <=> Porphobilinogen. 2 5-Aminolevulinate <=> Porphobilinogen + 2 H2O (R00036, EC 4.2.1.24). Catalysed by porphobilinogen synthase: hemB (ACETKC_09630).
Step 5: Porphobilinogen <=> Hydroxymethylbilane. 4 Porphobilinogen + H2O <=> Hydroxymethylbilane + 4 Ammonia (R00084, EC 2.5.1.61). Catalysed by hydroxymethylbilane synthase: hemC (ACETKC_14255).
Step 6: Hydroxymethylbilane <=> Uroporphyrinogen III. Reaction R03165.
Step 7: Uroporphyrinogen III <=> Coproporphyrinogen III. Uroporphyrinogen III <=> Coproporphyrinogen III + 4 CO2 (R03197, EC 4.1.1.37). Catalysed by uroporphyrinogen decarboxylase: hemE (ACETKC_17110).
Step 8: Coproporphyrinogen III <=> Protoporphyrinogen IX. Coproporphyrinogen III + Oxygen <=> Protoporphyrinogen IX + 2 CO2 + 2 H2O (R03220, EC 1.3.3.3). Catalysed by coproporphyrinogen III oxidase: hemF (ACETKC_05250). Alternatively: Coproporphyrinogen III + 2 S-Adenosyl-L-methionine <=> Protoporphyrinogen IX + 2 CO2 + 2 L-Methionine + 2 5'-Deoxyadenosine (R06895, EC 1.3.98.3). Catalysed by oxygen-independent coproporphyrinogen III oxidase: hemN (ACETKC_04830).
Step 9: Protoporphyrinogen IX <=> Protoporphyrin. Reaction R03222 or R09489 or R12605.
Step 10: Protoporphyrin <=> Heme. Protoporphyrin + Fe2+ <=> Heme + 2 H+ (R00310, EC 4.98.1.1). Catalysed by protoporphyrin/coproporphyrin ferrochelatase: hemH (ACETKC_17105).

[Pimeloyl-ACP biosynthesis, BioC-BioH pathway, malonyl-ACP => pimeloyl-ACP (module M00572, partly present)]
Step 1: Malonyl-[acyl-carrier protein] <=> Malonyl-[acp] methyl ester. Reaction R09543.
Step 2: Malonyl-[acp] methyl ester <=> 3-Ketoglutaryl-[acp] methyl ester. Malonyl-[acp] methyl ester + Malonyl-[acyl-carrier protein] <=> 3-Ketoglutaryl-[acp] methyl ester + CO2 + Acyl-carrier protein (R10115, EC 2.3.1.179, 2.3.1.41). Catalysed by 3-oxoacyl-[acyl-carrier-protein] synthase I: fabB; 3-oxoacyl-[acyl-carrier-protein] synthase II: fabF.
Step 3: 3-Ketoglutaryl-[acp] methyl ester <=> 3-Hydroxyglutaryl-[acp] methyl ester. 3-Ketoglutaryl-[acp] methyl ester + NADPH + H+ <=> 3-Hydroxyglutaryl-[acp] methyl ester + NADP+ (R10116, EC 1.1.1.100). Catalysed by 3-oxoacyl-[acyl-carrier protein] reductase: ACETKC_16095.
Step 4: 3-Hydroxyglutaryl-[acp] methyl ester <=> Enoylglutaryl-[acp] methyl ester. 3-Hydroxyglutaryl-[acp] methyl ester <=> Enoylglutaryl-[acp] methyl ester + H2O (R10117, EC 4.2.1.59). Catalysed by 3-hydroxyacyl-[acyl-carrier-protein] dehydratase: fabZ.
Step 5: Enoylglutaryl-[acp] methyl ester <=> Glutaryl-[acp] methyl ester. Reaction R10118.
Step 6: Glutaryl-[acp] methyl ester <=> 3-Ketopimeloyl-[acp] methyl ester. Glutaryl-[acp] methyl ester + Malonyl-[acyl-carrier protein] <=> 3-Ketopimeloyl-[acp] methyl ester + CO2 + Acyl-carrier protein (R10119, EC 2.3.1.179, 2.3.1.41). Catalysed by 3-oxoacyl-[acyl-carrier-protein] synthase I: fabB; 3-oxoacyl-[acyl-carrier-protein] synthase II: fabF.
Step 7: 3-Ketopimeloyl-[acp] methyl ester <=> 3-Hydroxypimeloyl-[acp] methyl ester. 3-Ketopimeloyl-[acp] methyl ester + NADPH + H+ <=> 3-Hydroxypimeloyl-[acp] methyl ester + NADP+ (R10120, EC 1.1.1.100). Catalysed by 3-oxoacyl-[acyl-carrier protein] reductase: ACETKC_16095.
Step 8: 3-Hydroxypimeloyl-[acp] methyl ester <=> Enoylpimeloyl-[acp] methyl ester. 3-Hydroxypimeloyl-[acp] methyl ester <=> Enoylpimeloyl-[acp] methyl ester + H2O (R10121, EC 4.2.1.59). Catalysed by 3-hydroxyacyl-[acyl-carrier-protein] dehydratase: fabZ.
Step 9: Enoylpimeloyl-[acp] methyl ester <=> Pimeloyl-[acyl-carrier protein] methyl ester. Reaction R10122.
Step 10: Pimeloyl-[acyl-carrier protein] methyl ester <=> Pimeloyl-[acyl-carrier protein]. Reaction R09725.

[Siroheme biosynthesis, glutamyl-tRNA => siroheme (module M00846, partly present)]
Step 1: L-Glutamyl-tRNA(Glu) <=> (S)-4-Amino-5-oxopentanoate. Reaction R04109.
Step 2: (S)-4-Amino-5-oxopentanoate <=> 5-Aminolevulinate. Reaction R02272.
Step 3: 5-Aminolevulinate <=> Porphobilinogen. Reaction R00036 (hemB), as in step 4 of module M00121.
Step 4: Porphobilinogen <=> Hydroxymethylbilane. Reaction R00084 (hemC), as in step 5 of module M00121.
Step 5: Hydroxymethylbilane <=> Uroporphyrinogen III. Reaction R03165.
Step 6: Uroporphyrinogen III <=> Precorrin 2. 2 S-Adenosyl-L-methionine + Uroporphyrinogen III <=> 2 S-Adenosyl-L-homocysteine + Precorrin 2 (R03194, EC 2.1.1.107). Catalysed by uroporphyrin-III C-methyltransferase / precorrin-2 dehydrogenase / sirohydrochlorin ferrochelatase: cysG (ACETKC_04285).
Step 7: Precorrin 2 <=> Sirohydrochlorin. Precorrin 2 + NAD+ <=> Sirohydrochlorin + NADH + H+ (R03947, EC 1.3.1.76). Catalysed by uroporphyrin-III C-methyltransferase / precorrin-2 dehydrogenase / sirohydrochlorin ferrochelatase: cysG.
Step 8: Sirohydrochlorin <=> Siroheme. Siroheme + 2 H+ <=> Fe2+ + Sirohydrochlorin (R02864, EC 4.99.1.4). Catalysed by uroporphyrin-III C-methyltransferase / precorrin-2 dehydrogenase / sirohydrochlorin ferrochelatase: cysG.

[Deoxyribonucleotide biosynthesis, ADP/GDP/CDP/UDP => dATP/dGTP/dCTP/dUTP (module M00053, partly present)]
Step 1: ADP <=> dADP. Reaction R02017.
Step 2: dADP <=> dATP. ATP + dADP <=> ADP + dATP (R01137, EC 2.7.4.6). Catalysed by nucleoside-diphosphate kinase: ndk.
Step 3: New starting compound: GDP <=> dGDP. Reaction R02019.
Step 4: dGDP <=> dGTP. ATP + dGDP <=> ADP + dGTP (R01857, EC 2.7.4.6). Catalysed by nucleoside-diphosphate kinase: ndk.
Step 5: New starting compound: CDP <=> dCDP. Reaction R02024.
Step 6: dCDP <=> dCTP. ATP + dCDP <=> ADP + dCTP (R02326, EC 2.7.4.6). Catalysed by nucleoside-diphosphate kinase: ndk.
Step 7: New starting compound: UDP <=> dUDP. Reaction R02018.
Step 8: dUDP <=> dUTP. Reaction R02331 (ndk), as in step 2 of module M00938.

[Tyrosine degradation, tyrosine => homogentisate (module M00044, partly present)]
Step 1: L-Tyrosine <=> 3-(4-Hydroxyphenyl)pyruvate. L-Tyrosine + 2-Oxoglutarate <=> 3-(4-Hydroxyphenyl)pyruvate + L-Glutamate (R00734, EC 2.6.1.9). Catalysed by histidinol-phosphate aminotransferase: hisC.
Step 2: 3-(4-Hydroxyphenyl)pyruvate <=> Homogentisate. 3-(4-Hydroxyphenyl)pyruvate + Oxygen <=> Homogentisate + CO2 (R02521, EC 1.13.11.27). Catalysed by 4-hydroxyphenylpyruvate dioxygenase: hppD (ACETKC_02450).
Step 3: Homogentisate <=> 4-Maleylacetoacetate. Homogentisate + Oxygen <=> 4-Maleylacetoacetate (R02519, EC 1.13.11.5). Catalysed by homogentisate 1,2-dioxygenase: hmgA (ACETKC_02750).
Step 4: 4-Maleylacetoacetate <=> 4-Fumarylacetoacetate (R03181, EC 5.2.1.2). Catalysed by maleylacetoacetate isomerase: maiA (ACETKC_16980).
Step 5: 4-Fumarylacetoacetate <=> Acetoacetate + Fumarate. Reaction R01364.

[Glycine cleavage system (module M00621, partly present)]
Step 1: Glycine + Lipoylprotein <=> [Protein]-S8-aminomethyldihydrolipoyllysine + CO2 (R03425, EC 1.4.4.2). Catalysed by glycine cleavage system P protein (glycine dehydrogenase) subunit 1: gcvPA (ACETKC_04995).
Step 2: [Protein]-S8-aminomethyldihydrolipoyllysine + Tetrahydrofolate <=> Dihydrolipoylprotein + 5,10-Methylenetetrahydrofolate + Ammonia (R04125, EC 2.1.2.10). Catalysed by glycine cleavage system T protein (aminomethyltransferase): gcvT (ACETKC_05005).
Step 3: Dihydrolipoylprotein <=> Lipoylprotein. Dihydrolipoylprotein + NAD+ <=> Lipoylprotein + NADH + H+ (R03815, EC 1.8.1.4). Catalysed by dihydrolipoyl dehydrogenase: lpdA.
Step 4: From the substrate of step 2: Glycine + Tetrahydrofolate <=> Ammonia + 5,10-Methylenetetrahydrofolate. Glycine + Tetrahydrofolate + NAD+ <=> 5,10-Methylenetetrahydrofolate + Ammonia + CO2 + NADH + H+ (R01221, EC 1.4.1.27). Catalysed by glycine cleavage system P protein (glycine dehydrogenase) subunit 1: gcvPA; dihydrolipoyl dehydrogenase: lpdA; glycine cleavage system T protein (aminomethyltransferase): gcvT; glycine cleavage system H protein: gcvH (ACETKC_05000).

[Ornithine-ammonia cycle (module M00978, partly present)]
Step 1: Ammonia <=> L-Glutamine. ATP + L-Glutamate + Ammonia <=> ADP + Orthophosphate + L-Glutamine (R00253, EC 6.3.1.2). Catalysed by glutamine synthetase: glnA (ACETKC_08680).
Step 2: L-Glutamine <=> Carbamoyl phosphate. 2 ATP + L-Glutamine + HCO3- + H2O <=> 2 ADP + Orthophosphate + L-Glutamate + Carbamoyl phosphate (R00575, EC 6.3.5.5). Catalysed by carbamoyl-phosphate synthase large subunit: carB (ACETKC_13440); carbamoyl-phosphate synthase small subunit: carA (ACETKC_02915).
Step 3: Carbamoyl phosphate <=> L-Citrulline. Carbamoyl phosphate + L-Ornithine <=> Orthophosphate + L-Citrulline (R01398, EC 2.1.3.3). Catalysed by ornithine carbamoyltransferase: argF (ACETKC_01940).
Step 4: L-Citrulline <=> N-(L-Arginino)succinate. Reaction R01954.
Step 5: N-(L-Arginino)succinate <=> L-Arginine. N-(L-Arginino)succinate <=> Fumarate + L-Arginine (R01086, EC 4.3.2.1). Catalysed by argininosuccinate lyase: argH (ACETKC_15690).
Step 6: L-Arginine <=> CO2 + Ammonia. Reaction R13308.

[Pyrimidine ribonucleotide biosynthesis, UMP => UDP/UTP,CDP/CTP (module M00052, partly present)]
Step 1: UMP <=> UDP. ATP + UMP <=> ADP + UDP (R00158, EC 2.7.4.22). Catalysed by uridylate kinase: pyrH (ACETKC_09780).
Step 2: UDP <=> UTP. ATP + UDP <=> ADP + UTP (R00156, EC 2.7.4.6). Catalysed by nucleoside-diphosphate kinase: ndk.
Step 3: UTP <=> CTP. Reaction R00571 or R00573.
Step 4: CTP <=> CDP. ATP + CDP <=> ADP + CTP (R00570, EC 2.7.4.6). Catalysed by nucleoside-diphosphate kinase: ndk.

[Isoleucine biosynthesis, pyruvate => 2-oxobutanoate (module M00535, partly present)]
Step 1: Pyruvate <=> (R)-2-Methylmalate. Reaction R07399.
Step 2: (R)-2-Methylmalate <=> 2-Methylmaleate. (R)-2-Methylmalate <=> 2-Methylmaleate + H2O (R03896, EC 4.2.1.35). Catalysed by 3-isopropylmalate/(R)-2-methylmalate dehydratase large subunit: leuC; 3-isopropylmalate/(R)-2-methylmalate dehydratase small subunit: leuD.
Step 3: 2-Methylmaleate <=> D-erythro-3-Methylmalate. 2-Methylmaleate + H2O <=> D-erythro-3-Methylmalate (R03898, EC 4.2.1.35). Catalysed by 3-isopropylmalate/(R)-2-methylmalate dehydratase large subunit: leuC; 3-isopropylmalate/(R)-2-methylmalate dehydratase small subunit: leuD.
Step 4: D-erythro-3-Methylmalate <=> 2-Oxobutanoate. 2-Oxobutanoate + CO2 + NADH + H+ <=> D-erythro-3-Methylmalate + NAD+ (R00994, EC 1.1.1.85). Catalysed by 3-isopropylmalate dehydrogenase: leuB.

[Guanine ribonucleotide degradation, GMP => Urate (module M00959, partly present)]
Step 1: GMP <=> Guanosine. GMP + H2O <=> Guanosine + Orthophosphate (R01227, EC 3.1.3.5). Catalysed by 5'/3'-nucleotidase: surE.
Step 2: Guanosine <=> Guanine. Guanosine + Orthophosphate <=> Guanine + alpha-D-Ribose 1-phosphate (R02147, EC 2.4.2.1). Catalysed by purine-nucleoside/S-methyl-5'-thioadenosine phosphorylase / adenosine deaminase: pgeF.
Step 3: Guanine <=> Xanthine. Reaction R01676.
Step 4: Xanthine <=> Urate. Reaction R02103 (paoC, ACETKC_07370, paoA), as in step 7 of module M00958.

[Thiamine biosynthesis, archaea, AIR (+ NAD+) => TMP/TPP (module M00896, partly present)]
Step 1: Glycine + NAD+ <=> ADP-5-ethyl-4-methylthiazole-2-carboxylate. Reaction R12026.
Step 2: ADP-5-ethyl-4-methylthiazole-2-carboxylate <=> 2-(2-Carboxy-4-methylthiazol-5-yl)ethyl phosphate. Reaction R10711.
Step 3: New starting compound: Aminoimidazole ribotide <=> 4-Amino-2-methyl-5-(phosphooxymethyl)pyrimidine. Aminoimidazole ribotide + S-Adenosyl-L-methionine <=> 4-Amino-2-methyl-5-(phosphooxymethyl)pyrimidine + 5'-Deoxyadenosine + L-Methionine + Formate + CO (R03472, EC 4.1.99.17). Catalysed by phosphomethylpyrimidine synthase: thiC (ACETKC_15110).
Step 4: 4-Amino-2-methyl-5-(phosphooxymethyl)pyrimidine <=> 4-Amino-5-hydroxymethyl-2-methylpyrimidine diphosphate. ATP + 4-Amino-2-methyl-5-(phosphooxymethyl)pyrimidine <=> ADP + 4-Amino-5-hydroxymethyl-2-methylpyrimidine diphosphate (R04509, EC 2.7.4.7). Catalysed by hydroxymethylpyrimidine/phosphomethylpyrimidine kinase: thiD (ACETKC_14935).
Step 5: 4-Amino-5-hydroxymethyl-2-methylpyrimidine diphosphate + 2-(2-Carboxy-4-methylthiazol-5-yl)ethyl phosphate <=> Thiamin monophosphate. Reaction R10712.
Step 6: Thiamin monophosphate <=> Thiamin diphosphate. ATP + Thiamin monophosphate <=> ADP + Thiamin diphosphate (R00617, EC 2.7.4.16). Catalysed by thiamine-monophosphate kinase: thiL (ACETKC_07980).

[Methionine degradation (module M00035, partly present)]
Step 1: L-Methionine <=> S-Adenosyl-L-methionine. Orthophosphate + Diphosphate + S-Adenosyl-L-methionine <=> ATP + L-Methionine + H2O (R00177, EC 2.5.1.6). Catalysed by S-adenosylmethionine synthetase: metK (ACETKC_14285).
Step 2: S-Adenosyl-L-methionine <=> S-Adenosyl-L-homocysteine. Reaction R04858.
Step 3: S-Adenosyl-L-homocysteine <=> L-Homocysteine. S-Adenosyl-L-homocysteine + H2O <=> Adenosine + L-Homocysteine (R00192, EC 3.13.2.1). Catalysed by adenosylhomocysteinase: ahcY (ACETKC_16670).
Step 4: L-Serine + L-Homocysteine <=> L-Cystathionine. Reaction R01290.

[UDP-MurNAc biosynthesis, anhMurNAc => UDP-MurNAc (module M00996, partly present)]
Step 1: 1,6-Anhydro-N-acetyl-beta-muramate <=> N-Acetylmuramic acid 6-phosphate. Reaction R12755.
Step 2: N-Acetylmuramic acid 6-phosphate <=> N-Acetylmuramate. Reaction R11785.
Step 3: N-Acetylmuramate <=> N-Acetylmuramic acid alpha-1-phosphate. N-Acetylmuramate + ATP <=> N-Acetylmuramic acid alpha-1-phosphate + ADP (R11024, EC 2.7.1.221). Catalysed by N-acetylmuramate 1-kinase: amgK (ACETKC_02375).
Step 4: N-Acetylmuramic acid alpha-1-phosphate <=> UDP-N-acetylmuramate. N-Acetylmuramic acid alpha-1-phosphate + UTP <=> UDP-N-acetylmuramate + Diphosphate (R11025, EC 2.7.7.99). Catalysed by N-acetyl-alpha-D-muramate 1-phosphate uridylyltransferase: murU (ACETKC_02370).

[Further reactions]
  (25R)-3alpha,7alpha,12alpha-Trihydroxy-5beta-cholestan-26-oyl-CoA <=> (25S)-3alpha,7alpha,12alpha-Trihydroxy-5beta-cholestan-26-oyl-CoA (R08734, EC 5.1.99.4). Catalysed by alpha-methylacyl-CoA racemase: ACETKC_12415.
  (25R)-3alpha,7alpha-Dihydroxy-5beta-cholestanoyl-CoA <=> (25S)-3alpha,7alpha-Dihydroxy-5beta-cholestanoyl-CoA (R08739, EC 5.1.99.4). Catalysed by alpha-methylacyl-CoA racemase: ACETKC_12415.
  Acetyl-CoA <=> Malonyl-CoA. ATP + Acetyl-CoA + HCO3- <=> ADP + Orthophosphate + Malonyl-CoA (R00742, EC 6.4.1.2). Catalysed by acetyl-CoA carboxylase, biotin carboxylase subunit: accC (ACETKC_11160); acetyl-CoA carboxylase biotin carboxyl carrier protein: accB (ACETKC_11155).
  3-Oxopropanoate <=> 3-Hydroxypropanoate. 3-Hydroxypropanoate + NADP+ <=> 3-Oxopropanoate + NADPH + H+ (R09289, EC 1.1.1.-). Catalysed by 3-hydroxypropanoate dehydrogenase: ACETKC_01110.
  3-Hydroxypropionyl-CoA <=> Propenoyl-CoA. 3-Hydroxypropionyl-CoA <=> Propenoyl-CoA + H2O (R03045, EC 4.2.1.17). Catalysed by 3-hydroxyacyl-CoA dehydrogenase / enoyl-CoA hydratase / 3-hydroxybutyryl-CoA epimerase: ACETKC_15730.
  Propanoyl-CoA <=> (S)-Methylmalonyl-CoA. ATP + Propanoyl-CoA + HCO3- <=> ADP + Orthophosphate + (S)-Methylmalonyl-CoA (R01859, EC 6.4.1.3). Catalysed by propionyl-CoA carboxylase beta subunit: ACETKC_12950.
  (S)-Methylmalonyl-CoA <=> (R)-Methylmalonyl-CoA. (R)-Methylmalonyl-CoA <=> (S)-Methylmalonyl-CoA (R02765, EC 5.1.99.1). Catalysed by methylmalonyl-CoA/ethylmalonyl-CoA epimerase: mce (ACETKC_12910).
  Malonyl-CoA + Acyl-carrier protein <=> Malonyl-[acyl-carrier protein]. Malonyl-CoA + Acyl-carrier protein <=> CoA + Malonyl-[acyl-carrier protein] (R01626, EC 2.3.1.39). Catalysed by [acyl-carrier-protein] S-malonyltransferase: fabD (ACETKC_08600).
  Phosphoenolpyruvate <=> Oxaloacetate. Orthophosphate + Oxaloacetate <=> H2O + Phosphoenolpyruvate + CO2 (R00345, EC 4.1.1.31). Catalysed by phosphoenolpyruvate carboxylase: ppc (ACETKC_15640).
  (2S)-Ethylmalonyl-CoA <=> (2R)-Ethylmalonyl-CoA (R09979, EC 5.1.99.1). Catalysed by methylmalonyl-CoA/ethylmalonyl-CoA epimerase: mce.
  2-Oxoglutarate <=> L-Glutamate. L-Glutamate + NADP+ + H2O <=> 2-Oxoglutarate + Ammonia + NADPH + H+ (R00248, EC 1.4.1.13). Catalysed by glutamate synthase (NADPH) large chain: gltB (ACETKC_02885).
  5'-Methylthioadenosine <=> S-Methyl-5-thio-D-ribose 1-phosphate. 5'-Methylthioadenosine + Orthophosphate <=> Adenine + S-Methyl-5-thio-D-ribose 1-phosphate (R01402, EC 2.4.2.28). Catalysed by purine-nucleoside/S-methyl-5'-thioadenosine phosphorylase / adenosine deaminase: pgeF.
  2-Oxoadipate <=> (R)-2-Hydroxyglutarate. 2-Oxoadipate + Oxygen <=> (R)-2-Hydroxyglutarate + CO2 (R13011, EC 1.13.11.93). Catalysed by 2-oxoadipate dioxygenase/decarboxylase: ACETKC_03730.
  Hydrogenobyrinate a,c diamide <=> Cob(II)yrinate a,c diamide. Hydrogenobyrinate a,c diamide + Cobalt ion + ATP + H2O <=> Cob(II)yrinate a,c diamide + Orthophosphate + ADP + H+ (R05227, EC 6.6.1.2). Catalysed by cobaltochelatase CobS: cobS (ACETKC_09610); cobaltochelatase CobT: cobT (ACETKC_16130).
  Glycine <=> L-Serine. 5,10-Methylenetetrahydrofolate + Glycine + H2O <=> Tetrahydrofolate + L-Serine (R00945, EC 2.1.2.1). Catalysed by glycine hydroxymethyltransferase: glyA (ACETKC_07945).
  GTP <=> 2,5-Diamino-6-(5-phospho-D-ribosylamino)pyrimidin-4(3H)-one. GTP + 4 H2O <=> Formate + 2,5-Diamino-6-(5-phospho-D-ribosylamino)pyrimidin-4(3H)-one + 2 Orthophosphate (R00425, EC 3.5.4.25). Catalysed by 3,4-dihydroxy 2-butanone 4-phosphate synthase / GTP cyclohydrolase II: ribB (ACETKC_07965).
  D-Ribulose 5-phosphate <=> L-3,4-Dihydroxybutan-2-one 4-phosphate. D-Ribulose 5-phosphate <=> L-3,4-Dihydroxybutan-2-one 4-phosphate + Formate (R07281, EC 4.1.99.12). Catalysed by 3,4-dihydroxy 2-butanone 4-phosphate synthase / GTP cyclohydrolase II: ribB.
  5-Amino-6-(1-D-ribitylamino)uracil + L-3,4-Dihydroxybutan-2-one 4-phosphate <=> 6,7-Dimethyl-8-(D-ribityl)lumazine. 5-Amino-6-(1-D-ribitylamino)uracil + L-3,4-Dihydroxybutan-2-one 4-phosphate <=> 6,7-Dimethyl-8-(D-ribityl)lumazine + 2 H2O + Orthophosphate (R04457, EC 2.5.1.78). Catalysed by 6,7-dimethyl-8-ribityllumazine synthase: ribH (ACETKC_07970).
  2-Polyprenyl-6-hydroxyphenol <=> 2-Polyprenyl-6-methoxyphenol. 2-Polyprenyl-6-hydroxyphenol + S-Adenosyl-L-methionine <=> 2-Polyprenyl-6-methoxyphenol + S-Adenosyl-L-homocysteine (R08769, EC 2.1.1.222). Catalysed by 2-polyprenyl-6-hydroxyphenyl methylase / 3-demethylubiquinone-9 3-methyltransferase: ubiG (ACETKC_01730).
  2-Polyprenyl-6-methoxyphenol <=> 2-Methoxy-6-all-trans-polyprenyl-1,4-benzoquinol. 2-Polyprenyl-6-methoxyphenol + Oxygen <=> 2-Methoxy-6-all-trans-polyprenyl-1,4-benzoquinol + H2O (R12658, EC 1.14.13.-). Catalysed by 2-octaprenyl-6-methoxyphenol hydroxylase: ACETKC_16750.
  3-Demethylubiquinol <=> Ubiquinol. S-Adenosyl-L-methionine + 3-Demethylubiquinol <=> S-Adenosyl-L-homocysteine + Ubiquinol (R12657, EC 2.1.1.64). Catalysed by 2-polyprenyl-6-hydroxyphenyl methylase / 3-demethylubiquinone-9 3-methyltransferase: ubiG.
  O-Succinyl-L-homoserine <=> L-Cystathionine. O-Succinyl-L-homoserine + L-Cysteine <=> L-Cystathionine + Succinate (R03260, EC 2.5.1.48). Catalysed by cystathionine gamma-synthase: metB (ACETKC_02935).
